One subsystem of Faecalibacterium_prausnitzii_SL3_3_kbase_refined (hzauzqy/Exogenous-Nutrients), a genome-scale metabolic model of Faecalibacterium prausnitzii: 52 reactions and 34 genes.

- AMP + ATP <-> 2 ADP in the cytosol. Adenylate Kinase (EC 2.7.4.3), encoded by Faecalibacterium_prausnitzii_SL3_3.fna_assembly.RAST.CDS.1255.
- AMP + dTTP <-> ADP + dTDP in the cytosol. adenylate kinase (dTTP), no gene assigned.
- AMP + triphosphate(5-) <-> ADP + Diphosphate in the cytosol. adenylate kinase (Inorganic triphosphate) (EC 2.7.4.3), encoded by Faecalibacterium_prausnitzii_SL3_3.fna_assembly.RAST.CDS.1255.
- ATP -> 3,5-cyclic AMP(1-) + Diphosphate in the cytosol. Adenylate Cyclase (EC 4.6.1.1), encoded by Faecalibacterium_prausnitzii_SL3_3.fna_assembly.RAST.CDS.3109 or Faecalibacterium_prausnitzii_SL3_3.fna_assembly.RAST.CDS.3085.
- ADPribose + H2O -> AMP + 2 H+ + alpha-D-Ribose 5-phosphate in the cytosol. ADPribose Diphosphatase (EC 3.6.1.13), encoded by Faecalibacterium_prausnitzii_SL3_3.fna_assembly.RAST.CDS.974.
- H2O + adenosine 3,5-bismonophosphate(4-) -> AMP + phosphate in the cytosol. 3, 5-Bisphosphate Nucleotidase (EC 3.1.3.7, 3.1.3.97), no gene assigned.
- ATP + Ammonium + UTP -> ADP + CTP + 2 H+ + phosphate in the cytosol. CTP Synthase (NH3) (EC 6.3.4.2), encoded by Faecalibacterium_prausnitzii_SL3_3.fna_assembly.RAST.CDS.3104.
- CTP + H2O -> CMP + H+ + Diphosphate in the cytosol. Nucleoside triphosphate pyrophosphorylase (ctp) (EC 3.6.1.65, 3.6.1.8, 3.6.1.9), encoded by Faecalibacterium_prausnitzii_SL3_3.fna_assembly.RAST.CDS.2970.
- CTP + Reduced thioredoxin -> dCTP + H2O + Oxidized thioredoxin in the cytosol. ribonucleoside-triphosphate reductase (CTP) (EC 1.17.4.2), encoded by Faecalibacterium_prausnitzii_SL3_3.fna_assembly.RAST.CDS.2513 or Faecalibacterium_prausnitzii_SL3_3.fna_assembly.RAST.CDS.47.
- ATP + Cytidine -> ADP + CMP + H+ in the cytosol. ATPcytidine 5-Phosphotransferase (EC 2.7.1.213, 2.7.1.48), encoded by Faecalibacterium_prausnitzii_SL3_3.fna_assembly.RAST.CDS.1441.
- Cytidine + GTP -> CMP + GDP + H+ in the cytosol. cytidine kinase (GTP) (EC 2.7.1.213, 2.7.1.48), encoded by Faecalibacterium_prausnitzii_SL3_3.fna_assembly.RAST.CDS.1441.
- Cytidine + ITP(3-) -> CMP + H+ + IDP(3-) in the cytosol. ITPcytidine 5-phosphotransferase, encoded by Faecalibacterium_prausnitzii_SL3_3.fna_assembly.RAST.CDS.1441.
- Cytidine + UTP -> CMP + H+ + UDP in the cytosol. UTPcytidine 5-phosphotransferase, encoded by Faecalibacterium_prausnitzii_SL3_3.fna_assembly.RAST.CDS.1441.
- ATP + CMP <-> ADP + CDP in the cytosol. Cytidylate Kinase (CMP) (EC 2.7.4.14, 2.7.4.25), encoded by Faecalibacterium_prausnitzii_SL3_3.fna_assembly.RAST.CDS.1152 or Faecalibacterium_prausnitzii_SL3_3.fna_assembly.RAST.CDS.218.
- CDP + Reduced thioredoxin -> dCDP + H2O + Oxidized thioredoxin in the cytosol. Ribonucleoside-Diphosphate Reductase (CDP) (EC 1.17.4.1), encoded by Faecalibacterium_prausnitzii_SL3_3.fna_assembly.RAST.CDS.445 or Faecalibacterium_prausnitzii_SL3_3.fna_assembly.RAST.CDS.444.
- ATP + dCMP <-> ADP + dCDP in the cytosol. Cytidylate Kinase (dCMP) (EC 2.7.4.13, 2.7.4.14, 2.7.4.25), encoded by Faecalibacterium_prausnitzii_SL3_3.fna_assembly.RAST.CDS.218 or Faecalibacterium_prausnitzii_SL3_3.fna_assembly.RAST.CDS.1152.
- ATP + Deoxyuridine -> ADP + dUMP + H+ in the cytosol. Deoxyuridine Kinase (ATP:Deoxyuridine) (EC 2.7.1.145, 2.7.1.21), encoded by Faecalibacterium_prausnitzii_SL3_3.fna_assembly.RAST.CDS.206.
- ATP + dUMP <-> ADP + dUDP in the cytosol. ATP:dUMP Phosphotransferase, encoded by Faecalibacterium_prausnitzii_SL3_3.fna_assembly.RAST.CDS.3216.
- Deoxyuridine + phosphate <-> 2-Deoxy-D-ribose 1-phosphate + uracil in the cytosol. Deoxyuridine Phosphorylase (EC 2.4.2.1, 2.4.2.2, 2.4.2.3), encoded by Faecalibacterium_prausnitzii_SL3_3.fna_assembly.RAST.CDS.2342 or Faecalibacterium_prausnitzii_SL3_3.fna_assembly.RAST.CDS.2228 or Faecalibacterium_prausnitzii_SL3_3.fna_assembly.RAST.CDS.731.
- dAMP(2-) + H2O -> 2-deoxyadenosine + phosphate in the cytosol. 5-Nucleotidase (dAMP) (EC 3.1.3.5, 3.1.3.89), encoded by Faecalibacterium_prausnitzii_SL3_3.fna_assembly.RAST.CDS.1993 or Faecalibacterium_prausnitzii_SL3_3.fna_assembly.RAST.CDS.822 or Faecalibacterium_prausnitzii_SL3_3.fna_assembly.RAST.CDS.3028.
- AMP + H2O -> Adenosine + phosphate in the cytosol. 5-Nucleotidase (AMP) (EC 3.1.3.5), encoded by Faecalibacterium_prausnitzii_SL3_3.fna_assembly.RAST.CDS.3028 or Faecalibacterium_prausnitzii_SL3_3.fna_assembly.RAST.CDS.822 or Faecalibacterium_prausnitzii_SL3_3.fna_assembly.RAST.CDS.1993.
- Adenosine + phosphate <-> Adenine + alpha-D-Ribose 1-phosphate in the cytosol. Purine-Nucleoside Phosphorylase (Adenosine) (EC 2.4.2.1), encoded by Faecalibacterium_prausnitzii_SL3_3.fna_assembly.RAST.CDS.731 or Faecalibacterium_prausnitzii_SL3_3.fna_assembly.RAST.CDS.2228.
- Adenine + H2O + H+ -> Hypoxanthine + Ammonium in the cytosol. adenine deaminase (EC 3.5.4.2), encoded by Faecalibacterium_prausnitzii_SL3_3.fna_assembly.RAST.CDS.567.
- phosphate + xanthosine <-> alpha-D-Ribose 1-phosphate + Xanthine in the cytosol. Purine-Nucleoside Phosphorylase (Xanthosine) (EC 2.4.2.-, 2.4.2.1), encoded by Faecalibacterium_prausnitzii_SL3_3.fna_assembly.RAST.CDS.731 or Faecalibacterium_prausnitzii_SL3_3.fna_assembly.RAST.CDS.2228.
- GTP + H2O -> GDP + H+ + phosphate in the cytosol. nucleoside-triphosphatase (GTP) (EC 3.6.1.15, 3.6.1.5, 3.6.5.1), encoded by Faecalibacterium_prausnitzii_SL3_3.fna_assembly.RAST.CDS.3246 or Faecalibacterium_prausnitzii_SL3_3.fna_assembly.RAST.CDS.798.
- dITP(4-) + H2O -> 2-deoxyinosine 5-phosphate(2-) + H+ + Diphosphate in the cytosol. Nucleoside Triphosphate Pyrophosphorylase (dITP) (EC 3.6.1.-, 3.6.1.66), encoded by Faecalibacterium_prausnitzii_SL3_3.fna_assembly.RAST.CDS.392.
- H2O + XTP -> H+ + Diphosphate + Xanthosine 5-phosphate in the cytosol. Nucleoside Triphosphate Pyrophosphorylase (XTP) (EC 3.6.1.-, 3.6.1.66), encoded by Faecalibacterium_prausnitzii_SL3_3.fna_assembly.RAST.CDS.392.
- ATP + L-glutamine + H2O + Xanthosine 5-phosphate -> AMP + L-glutamate + GMP + 2 H+ + Diphosphate in the cytosol. GMP Synthase (EC 6.3.5.2), encoded by Faecalibacterium_prausnitzii_SL3_3.fna_assembly.RAST.CDS.3330 or Faecalibacterium_prausnitzii_SL3_3.fna_assembly.RAST.CDS.3330.
- ATP + GMP <-> ADP + GDP in the cytosol. Guanylate Kinase (GMP:ATP) (EC 2.7.4.8), encoded by Faecalibacterium_prausnitzii_SL3_3.fna_assembly.RAST.CDS.3238.
- dATP + GMP <-> dADP + GDP in the cytosol. guanylate kinase (GMPdATP) (EC 2.7.4.8), encoded by Faecalibacterium_prausnitzii_SL3_3.fna_assembly.RAST.CDS.3238.
- ATP + dAMP(2-) <-> ADP + dADP in the cytosol. ATP:AMP Phosphotransferase Ec:2.7.4.11, encoded by Faecalibacterium_prausnitzii_SL3_3.fna_assembly.RAST.CDS.1255.
- GMP + H2O -> Guanosine + phosphate in the cytosol. 5-Nucleotidase (GMP) (EC 3.1.3.5), encoded by Faecalibacterium_prausnitzii_SL3_3.fna_assembly.RAST.CDS.3028 or Faecalibacterium_prausnitzii_SL3_3.fna_assembly.RAST.CDS.822 or Faecalibacterium_prausnitzii_SL3_3.fna_assembly.RAST.CDS.1993.
- H2O + Xanthosine 5-phosphate -> phosphate + xanthosine in the cytosol. 5-Nucleotidase (XMP) (EC 3.1.3.5), encoded by Faecalibacterium_prausnitzii_SL3_3.fna_assembly.RAST.CDS.3028 or Faecalibacterium_prausnitzii_SL3_3.fna_assembly.RAST.CDS.822 or Faecalibacterium_prausnitzii_SL3_3.fna_assembly.RAST.CDS.1993.
- ATP + H2O -> AMP + H+ + Diphosphate in the cytosol. Nucleoside triphosphate pyrophosphorylase (atp) (EC 3.6.1.8, 3.6.1.9), encoded by Faecalibacterium_prausnitzii_SL3_3.fna_assembly.RAST.CDS.2970.
- dTTP + H2O -> dTMP + H+ + Diphosphate in the cytosol. Nucleoside triphosphate pyrophosphorylase (dttp) (EC 3.6.1.19, 3.6.1.9), encoded by Faecalibacterium_prausnitzii_SL3_3.fna_assembly.RAST.CDS.2970.
- ATP + dTMP -> ADP + dTDP in the cytosol. DTMP Kinase (EC 2.7.4.12, 2.7.4.13, 2.7.4.9), encoded by Faecalibacterium_prausnitzii_SL3_3.fna_assembly.RAST.CDS.3216.
- H2O + UTP -> H+ + Diphosphate + UMP in the cytosol. Nucleoside triphosphate pyrophosphorylase (utp) (EC 3.6.1.8, 3.6.1.9), encoded by Faecalibacterium_prausnitzii_SL3_3.fna_assembly.RAST.CDS.2970.
- ATP + UMP <-> ADP + UDP in the cytosol. UMP Kinase (EC 2.7.4.14, 2.7.4.22, 2.7.4.4), encoded by Faecalibacterium_prausnitzii_SL3_3.fna_assembly.RAST.CDS.2613.
- H2O + ITP(3-) -> H+ + IMP + Diphosphate in the cytosol. Nucleoside Triphosphate Pyrophosphorylase (ITP) (EC 3.6.1.-, 3.6.1.8, 3.6.1.9), encoded by Faecalibacterium_prausnitzii_SL3_3.fna_assembly.RAST.CDS.392.
- L-aspartate + GTP + IMP -> N6-(1,2-Dicarboxyethyl)-AMP + GDP + 2 H+ + phosphate in the cytosol. Adenylosuccinate Synthase (EC 6.3.4.4), encoded by Faecalibacterium_prausnitzii_SL3_3.fna_assembly.RAST.CDS.1695 or Faecalibacterium_prausnitzii_SL3_3.fna_assembly.RAST.CDS.1355.
- H2O + IMP + NAD+ -> H+ + NADH + Xanthosine 5-phosphate in the cytosol. IMP Dehydrogenase (EC 1.1.1.205), encoded by Faecalibacterium_prausnitzii_SL3_3.fna_assembly.RAST.CDS.3039.
- H2O + Guanosine 3,5-bis(diphosphate) -> GDP + Diphosphate in the cytosol. guanosine-3,5-bis(diphosphate) 3-diphosphatase (EC 3.1.7.2), encoded by Faecalibacterium_prausnitzii_SL3_3.fna_assembly.RAST.CDS.2964.
- ADP + Reduced thioredoxin -> dADP + H2O + Oxidized thioredoxin in the cytosol. Ribonucleoside-Diphosphate Reductase (ADP) (EC 1.17.4.1), encoded by Faecalibacterium_prausnitzii_SL3_3.fna_assembly.RAST.CDS.445 or Faecalibacterium_prausnitzii_SL3_3.fna_assembly.RAST.CDS.444.
- GDP + Reduced thioredoxin -> dGDP + H2O + Oxidized thioredoxin in the cytosol. Ribonucleoside-Diphosphate Reductase (GDP) (EC 1.17.4.1), encoded by Faecalibacterium_prausnitzii_SL3_3.fna_assembly.RAST.CDS.445 or Faecalibacterium_prausnitzii_SL3_3.fna_assembly.RAST.CDS.444 or Faecalibacterium_prausnitzii_SL3_3.fna_assembly.RAST.CDS.448 or Faecalibacterium_prausnitzii_SL3_3.fna_assembly.RAST.CDS.1117.
- ATP + dGMP <-> ADP + dGDP in the cytosol. Deoxyguanylate Kinase (dGMP:ATP) (EC 2.7.4.12, 2.7.4.13, 2.7.4.8), encoded by Faecalibacterium_prausnitzii_SL3_3.fna_assembly.RAST.CDS.3238.
- Reduced thioredoxin + UDP -> dUDP + H2O + Oxidized thioredoxin in the cytosol. Ribonucleoside-Diphosphate Reductase (UDP) (EC 1.17.4.1), encoded by Faecalibacterium_prausnitzii_SL3_3.fna_assembly.RAST.CDS.445 or Faecalibacterium_prausnitzii_SL3_3.fna_assembly.RAST.CDS.444.
- ATP + Reduced thioredoxin -> dATP + H2O + Oxidized thioredoxin in the cytosol. ribonucleoside-triphosphate reductase (ATP) (EC 1.17.4.2), encoded by Faecalibacterium_prausnitzii_SL3_3.fna_assembly.RAST.CDS.2513 or Faecalibacterium_prausnitzii_SL3_3.fna_assembly.RAST.CDS.47.
- GTP + Reduced thioredoxin -> dGTP + H2O + Oxidized thioredoxin in the cytosol. ribonucleoside-triphosphate reductase (GTP) (EC 1.17.4.2), encoded by Faecalibacterium_prausnitzii_SL3_3.fna_assembly.RAST.CDS.2513 or Faecalibacterium_prausnitzii_SL3_3.fna_assembly.RAST.CDS.47.
- dGTP + H2O -> dGMP + H+ + Diphosphate in the cytosol. Nucleoside triphosphate pyrophosphorylase (dgtp) (EC 3.6.1.-, 3.6.1.19, 3.6.1.9), encoded by Faecalibacterium_prausnitzii_SL3_3.fna_assembly.RAST.CDS.2970.
- dGMP + H2O -> Deoxyguanosine + phosphate in the cytosol. 5-Nucleotidase (dGMP) (EC 3.1.3.5, 3.1.3.89), encoded by Faecalibacterium_prausnitzii_SL3_3.fna_assembly.RAST.CDS.822 or Faecalibacterium_prausnitzii_SL3_3.fna_assembly.RAST.CDS.1993 or Faecalibacterium_prausnitzii_SL3_3.fna_assembly.RAST.CDS.3028.
- Reduced thioredoxin + UTP -> dUTP + H2O + Oxidized thioredoxin in the cytosol. ribonucleoside-triphosphate reductase (UTP) (EC 1.17.4.2), encoded by Faecalibacterium_prausnitzii_SL3_3.fna_assembly.RAST.CDS.47 or Faecalibacterium_prausnitzii_SL3_3.fna_assembly.RAST.CDS.2513.
- ATP + Thymidine -> ADP + dTMP + H+ in the cytosol. Thymidine Kinase (ATP:Thymidine) (EC 2.7.1.145, 2.7.1.21), encoded by Faecalibacterium_prausnitzii_SL3_3.fna_assembly.RAST.CDS.206.

Genes: Faecalibacterium_prausnitzii_SL3_3.fna_assembly.RAST.CDS.567, Faecalibacterium_prausnitzii_SL3_3.fna_assembly.RAST.CDS.1255, Faecalibacterium_prausnitzii_SL3_3.fna_assembly.RAST.CDS.3109, Faecalibacterium_prausnitzii_SL3_3.fna_assembly.RAST.CDS.3085, Faecalibacterium_prausnitzii_SL3_3.fna_assembly.RAST.CDS.974, Faecalibacterium_prausnitzii_SL3_3.fna_assembly.RAST.CDS.1695, Faecalibacterium_prausnitzii_SL3_3.fna_assembly.RAST.CDS.1355, Faecalibacterium_prausnitzii_SL3_3.fna_assembly.RAST.CDS.3104, Faecalibacterium_prausnitzii_SL3_3.fna_assembly.RAST.CDS.1441, Faecalibacterium_prausnitzii_SL3_3.fna_assembly.RAST.CDS.1152, Faecalibacterium_prausnitzii_SL3_3.fna_assembly.RAST.CDS.218, Faecalibacterium_prausnitzii_SL3_3.fna_assembly.RAST.CDS.3238, Faecalibacterium_prausnitzii_SL3_3.fna_assembly.RAST.CDS.3216, Faecalibacterium_prausnitzii_SL3_3.fna_assembly.RAST.CDS.206, Faecalibacterium_prausnitzii_SL3_3.fna_assembly.RAST.CDS.2342, Faecalibacterium_prausnitzii_SL3_3.fna_assembly.RAST.CDS.2228, Faecalibacterium_prausnitzii_SL3_3.fna_assembly.RAST.CDS.731, Faecalibacterium_prausnitzii_SL3_3.fna_assembly.RAST.CDS.3330, Faecalibacterium_prausnitzii_SL3_3.fna_assembly.RAST.CDS.3039, Faecalibacterium_prausnitzii_SL3_3.fna_assembly.RAST.CDS.3028, Faecalibacterium_prausnitzii_SL3_3.fna_assembly.RAST.CDS.822, Faecalibacterium_prausnitzii_SL3_3.fna_assembly.RAST.CDS.1993, Faecalibacterium_prausnitzii_SL3_3.fna_assembly.RAST.CDS.3246, Faecalibacterium_prausnitzii_SL3_3.fna_assembly.RAST.CDS.798, Faecalibacterium_prausnitzii_SL3_3.fna_assembly.RAST.CDS.2970, Faecalibacterium_prausnitzii_SL3_3.fna_assembly.RAST.CDS.392, Faecalibacterium_prausnitzii_SL3_3.fna_assembly.RAST.CDS.2964, Faecalibacterium_prausnitzii_SL3_3.fna_assembly.RAST.CDS.445, Faecalibacterium_prausnitzii_SL3_3.fna_assembly.RAST.CDS.444, Faecalibacterium_prausnitzii_SL3_3.fna_assembly.RAST.CDS.448, Faecalibacterium_prausnitzii_SL3_3.fna_assembly.RAST.CDS.1117, Faecalibacterium_prausnitzii_SL3_3.fna_assembly.RAST.CDS.2513, Faecalibacterium_prausnitzii_SL3_3.fna_assembly.RAST.CDS.47, Faecalibacterium_prausnitzii_SL3_3.fna_assembly.RAST.CDS.2613

Subsystem: Nucleotide interconversion